Reactions with no subsystem in an organism or community that the file does not name (part 22 of 106)
Subsystem of modelKMX_SOD (edkerk/pcSecYeastSpecies), a genome-scale metabolic model of an organism or community that the file does not name. It holds 17127 reactions and 738 genes.

4476. r_KLMA_20587_subunit_degradation
   351 ATP + 351 H2O + KLMA 20587 subunit -> 351 H+ + 351 ADP + 351 phosphate + 27 L-glycine + 18 L-serine + 8 L-glutamate + 6 L-glutamine + 9 L-aspartate + 18 L-alanine + 16 L-asparagine + 6 L-arginine + 22 L-threonine + 7 L-cysteine + 4 L-tryptophan + 9 L-methionine + 30 L-leucine + 15 L-valine + 12 L-isoleucine + 7 L-lysine + 13 L-proline + 7 L-histidine + 26 L-phenylalanine + 11 L-tyrosine  (cytoplasm)

4477. KLMA_20587_cycle_accumulation
   KLMA_20587_misf -> KLMA_20587_misf2  (endoplasmic reticulum)

4478. KLMA_20587 Mature
   KLMA_20587[Golgi] -> KLMA 20587 mature[Golgi]  (Golgi)

4479. KLMA_20592_ERAD2B
   KLMA_20592_misf -> KLMA_20592_misf_G1  (endoplasmic reticulum)

4480. KLMA_20592_ER no real function3
   KLMA_20592_misf_G1 -> KLMA_20592_misf_G2  (endoplasmic reticulum)

4481. KLMA_20592_ER no real function4
   KLMA_20592_misf_G2 -> KLMA_20592_misf_G3  (endoplasmic reticulum)

4482. KLMA 20592 GPImisfoldII
   KLMA_20592_misf_G3 -> KLMA_20592_misf_G4  (endoplasmic reticulum)

4483. KLMA_20592_Survaliancecplx formation of misfoled protein_Yos9p_Hrd3p_Hrd1p_Usa1p_Der1p
   KLMA_20592_misf_G4 -> KLMA_20592_misf_G5  (endoplasmic reticulum)

4484. KLMA 20592 ERAD sec Dsk2p Rad23p Uba1p complex
   KLMA 20592 misf G6 -> KLMA 20592 misfolding  (cytoplasm)

4485. KLMA_20592_degradation_misfolding_c
   KLMA 20592 misfolding -> KLMA 20592 subunit  (cytoplasm)

4486. r_KLMA_20592_subunit_degradation
   455 ATP + 455 H2O + KLMA 20592 subunit -> 455 H+ + 455 ADP + 455 phosphate + 22 L-glycine + 27 L-serine + 18 L-glutamate + 10 L-glutamine + 6 L-aspartate + 30 L-alanine + 18 L-asparagine + 7 L-arginine + 30 L-threonine + L-cysteine + 7 L-tryptophan + 13 L-methionine + 39 L-leucine + 24 L-valine + 25 L-isoleucine + 34 L-lysine + 10 L-proline + 5 L-histidine + 10 L-phenylalanine + 15 L-tyrosine  (cytoplasm)

4487. KLMA_20592_cycle_accumulation
   KLMA_20592_misf -> KLMA_20592_misf2  (endoplasmic reticulum)

4488. KLMA_20592 Mature
   KLMA_20592[Golgi] -> KLMA 20592 mature[Golgi]  (Golgi)

4489. KLMA 20600 M9 ERAD2B
   KLMA_20600_M9_misf -> KLMA_20600_M9_misf_G1  (endoplasmic reticulum)

4490. KLMA 20600 M9 GPImisfoldII
   KLMA_20600_M9_misf_G3 -> KLMA_20600_M9_misf_G4  (endoplasmic reticulum)

4491. KLMA 20600 M9 sec Cue1p Ubc6p Ubc7p Hrd1p Hrd3p Der1p complex
   KLMA_20600_M9_misf_G4 -> KLMA_20600_M9_misf_G5  (endoplasmic reticulum)

4492. KLMA 20600 M9 ERADM2 sec Cue1p Ubc6p Ubc7p Doa10p complex
   KLMA_20600_M9_misf_G4 -> KLMA_20600_M9_misf_G5  (endoplasmic reticulum)

4493. KLMA_20600_degradation_misfolding_c
   KLMA 20600 misfolding -> KLMA 20600 subunit  (cytoplasm)

4494. r_KLMA_20600_subunit_degradation
   678 ATP + 678 H2O + KLMA 20600 subunit -> 678 H+ + 678 ADP + 678 phosphate + 28 L-glycine + 34 L-serine + 33 L-glutamate + 13 L-glutamine + 27 L-aspartate + 26 L-alanine + 26 L-asparagine + 31 L-arginine + 32 L-threonine + 11 L-cysteine + 13 L-tryptophan + 17 L-methionine + 46 L-leucine + 34 L-valine + 43 L-isoleucine + 31 L-lysine + 26 L-proline + 13 L-histidine + 22 L-phenylalanine + 17 L-tyrosine  (cytoplasm)

4495. KLMA 20600 M9 cycle accumulation
   KLMA_20600_M9_misf -> KLMA_20600_M9_misf2  (endoplasmic reticulum)

4496. KLMA 20600 M8 GLNG Golgi N linked glycosylation I sec Och1p complex
   2 GDP-alpha-D-mannose[Golgi] + KLMA 20600 M8[Golgi] -> 2 GDP[Golgi] + KLMA 20600 M8 GNG G1[Golgi]  (Golgi)

4497. KLMA 20600 M8 GLNG Golgi N linked glycosylation II sec MPOLI complex
   2 GDP-alpha-D-mannose[Golgi] + KLMA 20600 M8 GNG G1[Golgi] -> 2 GDP[Golgi] + KLMA 20600 M8 GNG G2[Golgi]  (Golgi)

4498. KLMA 20600 M8 GLNG Golgi N linked glycosylation III sec MPoLII complex
   15.6 GDP-alpha-D-mannose[Golgi] + KLMA 20600 M8 GNG G2[Golgi] -> 15.6 GDP[Golgi] + KLMA 20600 M8 GNG G3[Golgi]  (Golgi)

4499. KLMA 20600 M8 GLNG Golgi N linked glycosylation II sec Mnn1p Mnn2p Mnn5p complex
   2 GDP-alpha-D-mannose[Golgi] + KLMA 20600 M8 GNG G3[Golgi] -> 2 GDP[Golgi] + KLMA 20600 M8 GNG G4[Golgi]  (Golgi)

4500. KLMA_20600_M8_GNG_G4 Mature
   KLMA 20600 M8 GNG G4[Golgi] -> KLMA 20600 M8 GNG G4 mature[Golgi]  (Golgi)

4501. KLMA_20600_M8_GNG_G4_mature_GLER3_final demand
   KLMA_20600_mature -> KLMA_20600_folding  (endoplasmic reticulum)

4502. KLMA_20608 folding into mm
   KLMA_20608_peptide -> KLMA_20608_folding  (mitochondrial membrane)

4503. KLMA_20608 Misfolding
   KLMA_20608_folding -> KLMA_20608_misfolding  (mitochondrial membrane)

4504. KLMA_20608 Misfolding
   KLMA_20608_misfolding -> KLMA_20608_subunit  (mitochondrial membrane)

4505. KLMA 20612 OG M1 M9 ERAD2B
   KLMA_20612_OG_M1_M9_misf -> KLMA_20612_OG_M1_M9_misf_G1  (endoplasmic reticulum)

4506. KLMA 20612 OG M1 M9 GPImisfoldII
   KLMA_20612_OG_M1_M9_misf_G3 -> KLMA_20612_OG_M1_M9_misf_G4  (endoplasmic reticulum)

4507. KLMA_20612_OG_M1_M9_Survaliancecplx formation of misfoled protein_Yos9p_Hrd3p_Hrd1p_Usa1p_Der1p
   KLMA_20612_OG_M1_M9_misf_G4 -> KLMA_20612_OG_M1_M9_misf_G5  (endoplasmic reticulum)

4508. KLMA_20612_degradation_misfolding_c
   KLMA 20612 misfolding -> KLMA 20612 subunit  (cytoplasm)

4509. r_KLMA_20612_subunit_degradation
   596 ATP + 596 H2O + KLMA 20612 subunit -> 596 H+ + 596 ADP + 596 phosphate + 31 L-glycine + 38 L-serine + 30 L-glutamate + 8 L-glutamine + 33 L-aspartate + 25 L-alanine + 29 L-asparagine + 16 L-arginine + 22 L-threonine + 5 L-cysteine + 9 L-tryptophan + 17 L-methionine + 24 L-leucine + 24 L-valine + 24 L-isoleucine + 38 L-lysine + 24 L-proline + 12 L-histidine + 26 L-phenylalanine + 25 L-tyrosine  (cytoplasm)

4510. KLMA 20612 OG M1 M9 cycle accumulation
   KLMA_20612_OG_M1_M9_misf -> KLMA_20612_OG_M1_M9_misf2  (endoplasmic reticulum)

4511. KLMA 20612 OG M1 M8 GLNG Golgi N linked glycosylation I sec Och1p complex
   2 GDP-alpha-D-mannose[Golgi] + KLMA 20612 OG M1 M8[Golgi] -> 2 GDP[Golgi] + KLMA 20612 OG M1 M8 GNG G1[Golgi]  (Golgi)

4512. KLMA 20612 OG M1 M8 GLNG Golgi N linked glycosylation II sec MPOLI complex
   2 GDP-alpha-D-mannose[Golgi] + KLMA 20612 OG M1 M8 GNG G1[Golgi] -> 2 GDP[Golgi] + KLMA 20612 OG M1 M8 GNG G2[Golgi]  (Golgi)

4513. KLMA 20612 OG M1 M8 GLNG Golgi N linked glycosylation III sec MPoLII complex
   15.6 GDP-alpha-D-mannose[Golgi] + KLMA 20612 OG M1 M8 GNG G2[Golgi] -> 15.6 GDP[Golgi] + KLMA 20612 OG M1 M8 GNG G3[Golgi]  (Golgi)

4514. KLMA 20612 OG M1 M8 GLNG Golgi N linked glycosylation II sec Mnn1p Mnn2p Mnn5p complex
   2 GDP-alpha-D-mannose[Golgi] + KLMA 20612 OG M1 M8 GNG G3[Golgi] -> 2 GDP[Golgi] + KLMA 20612 OG M1 M8 GNG G4[Golgi]  (Golgi)

4515. KLMA 20612 OG M1 M8 GNG G4 GLOG Golgi O linked manosylation I sec Kre2p ktr1p ktr3p complex
   3 GDP-alpha-D-mannose[Golgi] + KLMA 20612 OG M1 M8 GNG G4[Golgi] -> 3 GDP[Golgi] + KLMA 20612 OG M1 M8 GNG G4 GOG G1[Golgi]  (Golgi)

4516. KLMA 20612 OG M1 M8 GNG G4 GLOG Golgi O linked manosylation II sec Mnn1p complex
   2 GDP-alpha-D-mannose[Golgi] + KLMA 20612 OG M1 M8 GNG G4 GOG G1[Golgi] -> 2 GDP[Golgi] + KLMA 20612 OG M1 M8 GNG G4 GOG G2[Golgi]  (Golgi)

4517. KLMA_20612_OG_M1_M8_GNG_G4_GOG_G2 Mature
   KLMA 20612 OG M1 M8 GNG G4 GOG G2[Golgi] -> KLMA 20612 OG M1 M8 GNG G4 GOG G2 mature[Golgi]  (Golgi)

4518. KLMA 20626 OG M1 ERAD2B
   KLMA_20626_OG_M1_misf -> KLMA_20626_OG_M1_misf_G1  (endoplasmic reticulum)

4519. KLMA_20626_OG_M1_ER no real function3
   KLMA_20626_OG_M1_misf_G1 -> KLMA_20626_OG_M1_misf_G2  (endoplasmic reticulum)

4520. KLMA_20626_OG_M1_ER no real function4
   KLMA_20626_OG_M1_misf_G2 -> KLMA_20626_OG_M1_misf_G3  (endoplasmic reticulum)

4521. KLMA 20626 OG M1 GPImisfoldII
   KLMA_20626_OG_M1_misf_G3 -> KLMA_20626_OG_M1_misf_G4  (endoplasmic reticulum)

4522. KLMA_20626_OG_M1_Survaliancecplx formation of misfoled protein_Yos9p_Hrd3p_Hrd1p_Usa1p_Der1p
   KLMA_20626_OG_M1_misf_G4 -> KLMA_20626_OG_M1_misf_G5  (endoplasmic reticulum)

4523. KLMA_20626_degradation_misfolding_c
   KLMA 20626 misfolding -> KLMA 20626 subunit  (cytoplasm)

4524. r_KLMA_20626_subunit_degradation
   165 ATP + 165 H2O + KLMA 20626 subunit -> 165 H+ + 165 ADP + 165 phosphate + 6 L-glycine + 8 L-serine + 8 L-glutamate + 7 L-glutamine + 7 L-aspartate + 9 L-alanine + 5 L-asparagine + 11 L-arginine + 3 L-threonine + L-tryptophan + 7 L-methionine + 16 L-leucine + L-valine + 11 L-isoleucine + 9 L-lysine + 7 L-proline + 4 L-histidine + 2 L-phenylalanine + 6 L-tyrosine  (cytoplasm)

4525. KLMA 20626 OG M1 cycle accumulation
   KLMA_20626_OG_M1_misf -> KLMA_20626_OG_M1_misf2  (endoplasmic reticulum)

4526. KLMA 20626 OG M1 GLOG Golgi O linked manosylation I sec Kre2p ktr1p ktr3p complex
   3 GDP-alpha-D-mannose[Golgi] + KLMA 20626 OG M1[Golgi] -> 3 GDP[Golgi] + KLMA 20626 OG M1 GOG G1[Golgi]  (Golgi)

4527. KLMA 20626 OG M1 GLOG Golgi O linked manosylation II sec Mnn1p complex
   2 GDP-alpha-D-mannose[Golgi] + KLMA 20626 OG M1 GOG G1[Golgi] -> 2 GDP[Golgi] + KLMA 20626 OG M1 GOG G2[Golgi]  (Golgi)

4528. KLMA_20626_OG_M1_GOG_G2 Mature
   KLMA 20626 OG M1 GOG G2[Golgi] -> KLMA 20626 OG M1 GOG G2 mature[Golgi]  (Golgi)

4529. KLMA_20638_ERAD2B
   KLMA_20638_misf -> KLMA_20638_misf_G1  (endoplasmic reticulum)

4530. KLMA_20638_ER no real function3
   KLMA_20638_misf_G1 -> KLMA_20638_misf_G2  (endoplasmic reticulum)

4531. KLMA_20638_ER no real function4
   KLMA_20638_misf_G2 -> KLMA_20638_misf_G3  (endoplasmic reticulum)

4532. KLMA 20638 GPImisfoldII
   KLMA_20638_misf_G3 -> KLMA_20638_misf_G4  (endoplasmic reticulum)

4533. KLMA_20638_Survaliancecplx formation of misfoled protein_Yos9p_Hrd3p_Hrd1p_Usa1p_Der1p
   KLMA_20638_misf_G4 -> KLMA_20638_misf_G5  (endoplasmic reticulum)

4534. KLMA 20638 ERAD sec Dsk2p Rad23p Uba1p complex
   KLMA 20638 misf G6 -> KLMA 20638 misfolding  (cytoplasm)

4535. KLMA_20638_degradation_misfolding_c
   KLMA 20638 misfolding -> KLMA 20638 subunit  (cytoplasm)

4536. r_KLMA_20638_subunit_degradation
   742 ATP + 742 H2O + KLMA 20638 subunit -> 742 H+ + 742 ADP + 742 phosphate + 49 L-glycine + 48 L-serine + 30 L-glutamate + 10 L-glutamine + 15 L-aspartate + 46 L-alanine + 22 L-asparagine + 27 L-arginine + 34 L-threonine + 9 L-cysteine + 10 L-tryptophan + 17 L-methionine + 75 L-leucine + 39 L-valine + 36 L-isoleucine + 21 L-lysine + 20 L-proline + 9 L-histidine + 37 L-phenylalanine + 18 L-tyrosine  (cytoplasm)

4537. KLMA_20638_cycle_accumulation
   KLMA_20638_misf -> KLMA_20638_misf2  (endoplasmic reticulum)

4538. KLMA_20638 Mature
   KLMA_20638[Golgi] -> KLMA 20638 mature[Golgi]  (Golgi)

4539. KLMA 20644 M9 ERAD2B
   KLMA_20644_M9_misf -> KLMA_20644_M9_misf_G1  (endoplasmic reticulum)

4540. KLMA 20644 M9 GPImisfoldII
   KLMA_20644_M9_misf_G3 -> KLMA_20644_M9_misf_G4  (endoplasmic reticulum)

4541. KLMA_20644_M9_Survaliancecplx formation of misfoled protein_Yos9p_Hrd3p_Hrd1p_Usa1p_Der1p
   KLMA_20644_M9_misf_G4 -> KLMA_20644_M9_misf_G5  (endoplasmic reticulum)

4542. KLMA_20644_degradation_misfolding_c
   KLMA 20644 misfolding -> KLMA 20644 subunit  (cytoplasm)

4543. r_KLMA_20644_subunit_degradation
   2009 ATP + 2009 H2O + KLMA 20644 subunit -> 2009 H+ + 2009 ADP + 2009 phosphate + 73 L-glycine + 122 L-serine + 103 L-glutamate + 55 L-glutamine + 94 L-aspartate + 94 L-alanine + 93 L-asparagine + 74 L-arginine + 97 L-threonine + 20 L-cysteine + 20 L-tryptophan + 50 L-methionine + 154 L-leucine + 87 L-valine + 113 L-isoleucine + 105 L-lysine + 49 L-proline + 26 L-histidine + 61 L-phenylalanine + 57 L-tyrosine  (cytoplasm)

4544. KLMA 20644 M9 cycle accumulation
   KLMA_20644_M9_misf -> KLMA_20644_M9_misf2  (endoplasmic reticulum)

4545. KLMA 20644 M8 GLNG Golgi N linked glycosylation I sec Och1p complex
   8 GDP-alpha-D-mannose[Golgi] + KLMA 20644 M8[Golgi] -> 8 GDP[Golgi] + KLMA 20644 M8 GNG G1[Golgi]  (Golgi)

4546. KLMA 20644 M8 GLNG Golgi N linked glycosylation II sec MPOLI complex
   8 GDP-alpha-D-mannose[Golgi] + KLMA 20644 M8 GNG G1[Golgi] -> 8 GDP[Golgi] + KLMA 20644 M8 GNG G2[Golgi]  (Golgi)

4547. KLMA 20644 M8 GLNG Golgi N linked glycosylation III sec MPoLII complex
   62.4 GDP-alpha-D-mannose[Golgi] + KLMA 20644 M8 GNG G2[Golgi] -> 62.4 GDP[Golgi] + KLMA 20644 M8 GNG G3[Golgi]  (Golgi)

4548. KLMA 20644 M8 GLNG Golgi N linked glycosylation II sec Mnn1p Mnn2p Mnn5p complex
   8 GDP-alpha-D-mannose[Golgi] + KLMA 20644 M8 GNG G3[Golgi] -> 8 GDP[Golgi] + KLMA 20644 M8 GNG G4[Golgi]  (Golgi)

4549. KLMA_20644_M8_GNG_G4 Mature
   KLMA 20644 M8 GNG G4[Golgi] -> KLMA 20644 M8 GNG G4 mature[Golgi]  (Golgi)

4550. KLMA 20657 OG M1 M9 ERAD2B
   KLMA_20657_OG_M1_M9_misf -> KLMA_20657_OG_M1_M9_misf_G1  (endoplasmic reticulum)

4551. KLMA 20657 OG M1 M9 GPImisfoldII
   KLMA_20657_OG_M1_M9_misf_G3 -> KLMA_20657_OG_M1_M9_misf_G4  (endoplasmic reticulum)

4552. KLMA 20657 OG M1 M9 sec Cue1p Ubc6p Ubc7p Hrd1p Hrd3p Der1p complex
   KLMA_20657_OG_M1_M9_misf_G4 -> KLMA_20657_OG_M1_M9_misf_G5  (endoplasmic reticulum)

4553. KLMA 20657 OG M1 M9 ERADM2 sec Cue1p Ubc6p Ubc7p Doa10p complex
   KLMA_20657_OG_M1_M9_misf_G4 -> KLMA_20657_OG_M1_M9_misf_G5  (endoplasmic reticulum)

4554. KLMA_20657_degradation_misfolding_c
   KLMA 20657 misfolding -> KLMA 20657 subunit  (cytoplasm)

4555. r_KLMA_20657_subunit_degradation
   1055 ATP + 1055 H2O + KLMA 20657 subunit -> 1055 H+ + 1055 ADP + 1055 phosphate + 53 L-glycine + 62 L-serine + 45 L-glutamate + 20 L-glutamine + 42 L-aspartate + 67 L-alanine + 25 L-asparagine + 26 L-arginine + 40 L-threonine + 5 L-cysteine + 17 L-tryptophan + 11 L-methionine + 88 L-leucine + 50 L-valine + 55 L-isoleucine + 52 L-lysine + 37 L-proline + 29 L-histidine + 51 L-phenylalanine + 38 L-tyrosine  (cytoplasm)

4556. KLMA 20657 OG M1 M9 cycle accumulation
   KLMA_20657_OG_M1_M9_misf -> KLMA_20657_OG_M1_M9_misf2  (endoplasmic reticulum)

4557. KLMA 20657 OG M1 M8 GLNG Golgi N linked glycosylation I sec Och1p complex
   GDP-alpha-D-mannose[Golgi] + KLMA 20657 OG M1 M8[Golgi] -> GDP[Golgi] + KLMA 20657 OG M1 M8 GNG G1[Golgi]  (Golgi)

4558. KLMA 20657 OG M1 M8 GLNG Golgi N linked glycosylation II sec MPOLI complex
   GDP-alpha-D-mannose[Golgi] + KLMA 20657 OG M1 M8 GNG G1[Golgi] -> GDP[Golgi] + KLMA 20657 OG M1 M8 GNG G2[Golgi]  (Golgi)

4559. KLMA 20657 OG M1 M8 GLNG Golgi N linked glycosylation III sec MPoLII complex
   7.8 GDP-alpha-D-mannose[Golgi] + KLMA 20657 OG M1 M8 GNG G2[Golgi] -> 7.8 GDP[Golgi] + KLMA 20657 OG M1 M8 GNG G3[Golgi]  (Golgi)

4560. KLMA 20657 OG M1 M8 GLNG Golgi N linked glycosylation II sec Mnn1p Mnn2p Mnn5p complex
   GDP-alpha-D-mannose[Golgi] + KLMA 20657 OG M1 M8 GNG G3[Golgi] -> GDP[Golgi] + KLMA 20657 OG M1 M8 GNG G4[Golgi]  (Golgi)

4561. KLMA 20657 OG M1 M8 GNG G4 GLOG Golgi O linked manosylation I sec Kre2p ktr1p ktr3p complex
   3 GDP-alpha-D-mannose[Golgi] + KLMA 20657 OG M1 M8 GNG G4[Golgi] -> 3 GDP[Golgi] + KLMA 20657 OG M1 M8 GNG G4 GOG G1[Golgi]  (Golgi)

4562. KLMA 20657 OG M1 M8 GNG G4 GLOG Golgi O linked manosylation II sec Mnn1p complex
   2 GDP-alpha-D-mannose[Golgi] + KLMA 20657 OG M1 M8 GNG G4 GOG G1[Golgi] -> 2 GDP[Golgi] + KLMA 20657 OG M1 M8 GNG G4 GOG G2[Golgi]  (Golgi)

4563. KLMA_20657_OG_M1_M8_GNG_G4_GOG_G2 Mature
   KLMA 20657 OG M1 M8 GNG G4 GOG G2[Golgi] -> KLMA 20657 OG M1 M8 GNG G4 GOG G2 mature[Golgi]  (Golgi)

4564. KLMA_20673 folding into n
   KLMA 20673 peptide -> KLMA 20673 folding  (nucleus)

4565. KLMA_20673 Misfolding
   KLMA 20673 folding -> KLMA 20673 misfolding  (nucleus)

4566. KLMA_20673 Misfolding
   KLMA 20673 misfolding -> KLMA 20673 subunit  (nucleus)

4567. KLMA_20681 folding into vm
   KLMA_20681_peptide -> KLMA_20681_folding  (vacuolar membrane)

4568. KLMA_20681 Misfolding
   KLMA_20681_folding -> KLMA_20681_misfolding  (vacuolar membrane)

4569. KLMA_20681 Misfolding
   KLMA_20681_misfolding -> KLMA_20681_subunit  (vacuolar membrane)

4570. KLMA 20687 OG M1 M9 ERAD2B
   KLMA_20687_OG_M1_M9_misf -> KLMA_20687_OG_M1_M9_misf_G1  (endoplasmic reticulum)

4571. KLMA 20687 OG M1 M9 GPImisfoldII
   KLMA_20687_OG_M1_M9_misf_G3 -> KLMA_20687_OG_M1_M9_misf_G4  (endoplasmic reticulum)

4572. KLMA 20687 OG M1 M9 sec Cue1p Ubc6p Ubc7p Hrd1p Hrd3p Der1p complex
   KLMA_20687_OG_M1_M9_misf_G4 -> KLMA_20687_OG_M1_M9_misf_G5  (endoplasmic reticulum)

4573. KLMA 20687 OG M1 M9 ERADM2 sec Cue1p Ubc6p Ubc7p Doa10p complex
   KLMA_20687_OG_M1_M9_misf_G4 -> KLMA_20687_OG_M1_M9_misf_G5  (endoplasmic reticulum)

4574. KLMA_20687_degradation_misfolding_c
   KLMA 20687 misfolding -> KLMA 20687 subunit  (cytoplasm)

4575. r_KLMA_20687_subunit_degradation
   495 ATP + 495 H2O + KLMA 20687 subunit -> 495 H+ + 495 ADP + 495 phosphate + 16 L-glycine + 21 L-serine + 11 L-glutamate + 10 L-glutamine + 12 L-aspartate + 24 L-alanine + 19 L-asparagine + 12 L-arginine + 21 L-threonine + 7 L-cysteine + 8 L-tryptophan + 7 L-methionine + 59 L-leucine + 19 L-valine + 34 L-isoleucine + 19 L-lysine + 14 L-proline + 8 L-histidine + 37 L-phenylalanine + 24 L-tyrosine  (cytoplasm)

4576. KLMA 20687 OG M1 M9 cycle accumulation
   KLMA_20687_OG_M1_M9_misf -> KLMA_20687_OG_M1_M9_misf2  (endoplasmic reticulum)

4577. KLMA 20687 OG M1 M8 GLNG Golgi N linked glycosylation I sec Och1p complex
   2 GDP-alpha-D-mannose[Golgi] + KLMA 20687 OG M1 M8[Golgi] -> 2 GDP[Golgi] + KLMA 20687 OG M1 M8 GNG G1[Golgi]  (Golgi)

4578. KLMA 20687 OG M1 M8 GLNG Golgi N linked glycosylation II sec MPOLI complex
   2 GDP-alpha-D-mannose[Golgi] + KLMA 20687 OG M1 M8 GNG G1[Golgi] -> 2 GDP[Golgi] + KLMA 20687 OG M1 M8 GNG G2[Golgi]  (Golgi)

4579. KLMA 20687 OG M1 M8 GLNG Golgi N linked glycosylation III sec MPoLII complex
   15.6 GDP-alpha-D-mannose[Golgi] + KLMA 20687 OG M1 M8 GNG G2[Golgi] -> 15.6 GDP[Golgi] + KLMA 20687 OG M1 M8 GNG G3[Golgi]  (Golgi)

4580. KLMA 20687 OG M1 M8 GLNG Golgi N linked glycosylation II sec Mnn1p Mnn2p Mnn5p complex
   2 GDP-alpha-D-mannose[Golgi] + KLMA 20687 OG M1 M8 GNG G3[Golgi] -> 2 GDP[Golgi] + KLMA 20687 OG M1 M8 GNG G4[Golgi]  (Golgi)

4581. KLMA 20687 OG M1 M8 GNG G4 GLOG Golgi O linked manosylation I sec Kre2p ktr1p ktr3p complex
   3 GDP-alpha-D-mannose[Golgi] + KLMA 20687 OG M1 M8 GNG G4[Golgi] -> 3 GDP[Golgi] + KLMA 20687 OG M1 M8 GNG G4 GOG G1[Golgi]  (Golgi)

4582. KLMA 20687 OG M1 M8 GNG G4 GLOG Golgi O linked manosylation II sec Mnn1p complex
   2 GDP-alpha-D-mannose[Golgi] + KLMA 20687 OG M1 M8 GNG G4 GOG G1[Golgi] -> 2 GDP[Golgi] + KLMA 20687 OG M1 M8 GNG G4 GOG G2[Golgi]  (Golgi)

4583. KLMA_20687_OG_M1_M8_GNG_G4_GOG_G2 Mature
   KLMA 20687 OG M1 M8 GNG G4 GOG G2[Golgi] -> KLMA 20687 OG M1 M8 GNG G4 GOG G2 mature[Golgi]  (Golgi)

4584. KLMA 20690 GPI G6 OG M1 M9 ERAD2B
   KLMA_20690_GPI_G6_OG_M1_M9_misf -> KLMA_20690_GPI_G6_OG_M1_M9_misf_G1  (endoplasmic reticulum)

4585. KLMA_20690_GPI_G6_OG_M1_M9_Survaliancecplx formation of misfoled protein_Yos9p_Hrd3p_Hrd1p_Usa1p_Der1p
   KLMA_20690_GPI_G6_OG_M1_M9_misf_G4 -> KLMA_20690_GPI_G6_OG_M1_M9_misf_G5  (endoplasmic reticulum)

4586. KLMA_20690_degradation_misfolding_c
   KLMA 20690 misfolding -> KLMA 20690 subunit  (cytoplasm)

4587. r_KLMA_20690_subunit_degradation
   769 ATP + 769 H2O + KLMA 20690 subunit -> 769 H+ + 769 ADP + 769 phosphate + 43 L-glycine + 59 L-serine + 16 L-glutamate + 16 L-glutamine + 29 L-aspartate + 48 L-alanine + 39 L-asparagine + 14 L-arginine + 35 L-threonine + 8 L-cysteine + 5 L-tryptophan + 8 L-methionine + 77 L-leucine + 55 L-valine + 37 L-isoleucine + 19 L-lysine + 30 L-proline + 10 L-histidine + 26 L-phenylalanine + 19 L-tyrosine  (cytoplasm)

4588. KLMA 20690 GPI G6 OG M1 M9 cycle accumulation
   KLMA_20690_GPI_G6_OG_M1_M9_misf -> KLMA_20690_GPI_G6_OG_M1_M9_misf2  (endoplasmic reticulum)

4589. KLMA 20690 GPI G6 OG M1 M8 GLNG Golgi N linked glycosylation I sec Och1p complex
   7 GDP-alpha-D-mannose[Golgi] + KLMA 20690 GPI G6 OG M1 M8[Golgi] -> 7 GDP[Golgi] + KLMA 20690 GPI G6 OG M1 M8 GNG G1[Golgi]  (Golgi)

4590. KLMA 20690 GPI G6 OG M1 M8 GLNG Golgi N linked glycosylation II sec MPOLI complex
   7 GDP-alpha-D-mannose[Golgi] + KLMA 20690 GPI G6 OG M1 M8 GNG G1[Golgi] -> 7 GDP[Golgi] + KLMA 20690 GPI G6 OG M1 M8 GNG G2[Golgi]  (Golgi)

4591. KLMA 20690 GPI G6 OG M1 M8 GLNG Golgi N linked glycosylation III sec MPoLII complex
   54.6 GDP-alpha-D-mannose[Golgi] + KLMA 20690 GPI G6 OG M1 M8 GNG G2[Golgi] -> 54.6 GDP[Golgi] + KLMA 20690 GPI G6 OG M1 M8 GNG G3[Golgi]  (Golgi)

4592. KLMA 20690 GPI G6 OG M1 M8 GLNG Golgi N linked glycosylation II sec Mnn1p Mnn2p Mnn5p complex
   7 GDP-alpha-D-mannose[Golgi] + KLMA 20690 GPI G6 OG M1 M8 GNG G3[Golgi] -> 7 GDP[Golgi] + KLMA 20690 GPI G6 OG M1 M8 GNG G4[Golgi]  (Golgi)

4593. KLMA 20690 GPI G6 OG M1 M8 GNG G4 GLOG Golgi O linked manosylation I sec Kre2p ktr1p ktr3p complex
   6 GDP-alpha-D-mannose[Golgi] + KLMA 20690 GPI G6 OG M1 M8 GNG G4[Golgi] -> 6 GDP[Golgi] + KLMA 20690 GPI G6 OG M1 M8 GNG G4 GOG G1[Golgi]  (Golgi)

4594. KLMA 20690 GPI G6 OG M1 M8 GNG G4 GLOG Golgi O linked manosylation II sec Mnn1p complex
   4 GDP-alpha-D-mannose[Golgi] + KLMA 20690 GPI G6 OG M1 M8 GNG G4 GOG G1[Golgi] -> 4 GDP[Golgi] + KLMA 20690 GPI G6 OG M1 M8 GNG G4 GOG G2[Golgi]  (Golgi)

4595. KLMA_20690_GPI_G6_OG_M1_M8_GNG_G4_GOG_G2 Mature
   KLMA 20690 GPI G6 OG M1 M8 GNG G4 GOG G2[Golgi] -> KLMA 20690 GPI G6 OG M1 M8 GNG G4 GOG G2 mature[Golgi]  (Golgi)

4596. KLMA 20691 M9 ERAD2B
   KLMA_20691_M9_misf -> KLMA_20691_M9_misf_G1  (endoplasmic reticulum)

4597. KLMA 20691 M9 GPImisfoldII
   KLMA_20691_M9_misf_G3 -> KLMA_20691_M9_misf_G4  (endoplasmic reticulum)

4598. KLMA 20691 M9 sec Cue1p Ubc6p Ubc7p Hrd1p Hrd3p Der1p complex
   KLMA_20691_M9_misf_G4 -> KLMA_20691_M9_misf_G5  (endoplasmic reticulum)

4599. KLMA 20691 M9 ERADM2 sec Cue1p Ubc6p Ubc7p Doa10p complex
   KLMA_20691_M9_misf_G4 -> KLMA_20691_M9_misf_G5  (endoplasmic reticulum)

4600. KLMA_20691_degradation_misfolding_c
   KLMA 20691 misfolding -> KLMA 20691 subunit  (cytoplasm)

4601. r_KLMA_20691_subunit_degradation
   855 ATP + 855 H2O + KLMA 20691 subunit -> 855 H+ + 855 ADP + 855 phosphate + 46 L-glycine + 33 L-serine + 63 L-glutamate + 23 L-glutamine + 50 L-aspartate + 64 L-alanine + 35 L-asparagine + 22 L-arginine + 43 L-threonine + L-cysteine + L-tryptophan + 12 L-methionine + 48 L-leucine + 55 L-valine + 43 L-isoleucine + 55 L-lysine + 17 L-proline + 8 L-histidine + 25 L-phenylalanine + 15 L-tyrosine  (cytoplasm)

4602. KLMA 20691 M9 cycle accumulation
   KLMA_20691_M9_misf -> KLMA_20691_M9_misf2  (endoplasmic reticulum)

4603. KLMA 20691 M8 GLNG Golgi N linked glycosylation I sec Och1p complex
   2 GDP-alpha-D-mannose[Golgi] + KLMA 20691 M8[Golgi] -> 2 GDP[Golgi] + KLMA 20691 M8 GNG G1[Golgi]  (Golgi)

4604. KLMA 20691 M8 GLNG Golgi N linked glycosylation II sec MPOLI complex
   2 GDP-alpha-D-mannose[Golgi] + KLMA 20691 M8 GNG G1[Golgi] -> 2 GDP[Golgi] + KLMA 20691 M8 GNG G2[Golgi]  (Golgi)

4605. KLMA 20691 M8 GLNG Golgi N linked glycosylation III sec MPoLII complex
   15.6 GDP-alpha-D-mannose[Golgi] + KLMA 20691 M8 GNG G2[Golgi] -> 15.6 GDP[Golgi] + KLMA 20691 M8 GNG G3[Golgi]  (Golgi)

4606. KLMA 20691 M8 GLNG Golgi N linked glycosylation II sec Mnn1p Mnn2p Mnn5p complex
   2 GDP-alpha-D-mannose[Golgi] + KLMA 20691 M8 GNG G3[Golgi] -> 2 GDP[Golgi] + KLMA 20691 M8 GNG G4[Golgi]  (Golgi)

4607. KLMA_20691_M8_GNG_G4 Mature
   KLMA 20691 M8 GNG G4[Golgi] -> KLMA 20691 M8 GNG G4 mature[Golgi]  (Golgi)

4608. KLMA_20691_M8_GNG_G4_mature_GLER3_final demand
   KLMA_20691_mature -> KLMA_20691_folding  (endoplasmic reticulum)

4609. sec_BIP_NEFS_complex_formation
   KLMA_20691_folding + KLMA_60191_folding + KLMA_20353_folding -> sec_BIP_NEFS_complex  (endoplasmic reticulum)

4610. sec_Kar2p_complex_formation
   KLMA_20691_folding -> sec_Kar2p_complex  (endoplasmic reticulum)

4611. sec_acc_Kar2p_complex_formation
   KLMA_20691_folding -> sec_acc_Kar2p_complex  (endoplasmic reticulum)

4612. KLMA_20722_ERAD2B
   KLMA_20722_misf -> KLMA_20722_misf_G1  (endoplasmic reticulum)

4613. KLMA_20722_ER no real function3
   KLMA_20722_misf_G1 -> KLMA_20722_misf_G2  (endoplasmic reticulum)

4614. KLMA_20722_ER no real function4
   KLMA_20722_misf_G2 -> KLMA_20722_misf_G3  (endoplasmic reticulum)

4615. KLMA 20722 GPImisfoldII
   KLMA_20722_misf_G3 -> KLMA_20722_misf_G4  (endoplasmic reticulum)

4616. KLMA 20722 sec Cue1p Ubc6p Ubc7p Hrd1p Hrd3p Der1p complex
   KLMA_20722_misf_G4 -> KLMA_20722_misf_G5  (endoplasmic reticulum)

4617. KLMA_20722_ERADM2_sec_Cue1p_Ubc6p_Ubc7p_Doa10p_complex
   KLMA_20722_misf_G4 -> KLMA_20722_misf_G5  (endoplasmic reticulum)

4618. KLMA 20722 ERAD sec Dsk2p Rad23p Uba1p complex
   KLMA 20722 misf G6 -> KLMA 20722 misfolding  (cytoplasm)

4619. KLMA_20722_degradation_misfolding_c
   KLMA 20722 misfolding -> KLMA 20722 subunit  (cytoplasm)

4620. r_KLMA_20722_subunit_degradation
   573 ATP + 573 H2O + KLMA 20722 subunit -> 573 H+ + 573 ADP + 573 phosphate + 16 L-glycine + 24 L-serine + 39 L-glutamate + 16 L-glutamine + 25 L-aspartate + 28 L-alanine + 15 L-asparagine + 15 L-arginine + 20 L-threonine + 6 L-cysteine + 3 L-tryptophan + 11 L-methionine + 54 L-leucine + 28 L-valine + 31 L-isoleucine + 39 L-lysine + 15 L-proline + 13 L-histidine + 24 L-phenylalanine + 20 L-tyrosine  (cytoplasm)

4621. KLMA_20722_cycle_accumulation
   KLMA_20722_misf -> KLMA_20722_misf2  (endoplasmic reticulum)

4622. KLMA_20722 Mature
   KLMA_20722[Golgi] -> KLMA 20722 mature[Golgi]  (Golgi)

4623. KLMA_20722_mature_GLER3_final demand
   KLMA_20722_mature -> KLMA_20722_folding  (endoplasmic reticulum)

4624. KLMA 20731 OG M1 ERAD2B
   KLMA_20731_OG_M1_misf -> KLMA_20731_OG_M1_misf_G1  (endoplasmic reticulum)

4625. KLMA_20731_OG_M1_ER no real function3
   KLMA_20731_OG_M1_misf_G1 -> KLMA_20731_OG_M1_misf_G2  (endoplasmic reticulum)

4626. KLMA_20731_OG_M1_ER no real function4
   KLMA_20731_OG_M1_misf_G2 -> KLMA_20731_OG_M1_misf_G3  (endoplasmic reticulum)

4627. KLMA 20731 OG M1 GPImisfoldII
   KLMA_20731_OG_M1_misf_G3 -> KLMA_20731_OG_M1_misf_G4  (endoplasmic reticulum)

4628. KLMA_20731_OG_M1_Survaliancecplx formation of misfoled protein_Yos9p_Hrd3p_Hrd1p_Usa1p_Der1p
   KLMA_20731_OG_M1_misf_G4 -> KLMA_20731_OG_M1_misf_G5  (endoplasmic reticulum)

4629. KLMA_20731_degradation_misfolding_c
   KLMA 20731 misfolding -> KLMA 20731 subunit  (cytoplasm)

4630. r_KLMA_20731_subunit_degradation
   227 ATP + 227 H2O + KLMA 20731 subunit -> 227 H+ + 227 ADP + 227 phosphate + 20 L-glycine + 11 L-serine + 7 L-glutamate + 6 L-glutamine + 8 L-aspartate + 20 L-alanine + 9 L-asparagine + 5 L-arginine + 9 L-threonine + 5 L-cysteine + 9 L-methionine + 12 L-leucine + 10 L-valine + 7 L-isoleucine + 11 L-lysine + 10 L-proline + L-histidine + 9 L-phenylalanine + 7 L-tyrosine  (cytoplasm)

4631. KLMA 20731 OG M1 cycle accumulation
   KLMA_20731_OG_M1_misf -> KLMA_20731_OG_M1_misf2  (endoplasmic reticulum)

4632. KLMA 20731 OG M1 GLOG Golgi O linked manosylation I sec Kre2p ktr1p ktr3p complex
   3 GDP-alpha-D-mannose[Golgi] + KLMA 20731 OG M1[Golgi] -> 3 GDP[Golgi] + KLMA 20731 OG M1 GOG G1[Golgi]  (Golgi)

4633. KLMA 20731 OG M1 GLOG Golgi O linked manosylation II sec Mnn1p complex
   2 GDP-alpha-D-mannose[Golgi] + KLMA 20731 OG M1 GOG G1[Golgi] -> 2 GDP[Golgi] + KLMA 20731 OG M1 GOG G2[Golgi]  (Golgi)

4634. KLMA_20731_OG_M1_GOG_G2 Mature
   KLMA 20731 OG M1 GOG G2[Golgi] -> KLMA 20731 OG M1 GOG G2 mature[Golgi]  (Golgi)

4635. KLMA 20751 M9 ERAD2B
   KLMA_20751_M9_misf -> KLMA_20751_M9_misf_G1  (endoplasmic reticulum)

4636. KLMA 20751 M9 GPImisfoldII
   KLMA_20751_M9_misf_G3 -> KLMA_20751_M9_misf_G4  (endoplasmic reticulum)

4637. KLMA_20751_M9_Survaliancecplx formation of misfoled protein_Yos9p_Hrd3p_Hrd1p_Usa1p_Der1p
   KLMA_20751_M9_misf_G4 -> KLMA_20751_M9_misf_G5  (endoplasmic reticulum)

4638. KLMA_20751_degradation_misfolding_c
   KLMA 20751 misfolding -> KLMA 20751 subunit  (cytoplasm)

4639. r_KLMA_20751_subunit_degradation
   672 ATP + 672 H2O + KLMA 20751 subunit -> 672 H+ + 672 ADP + 672 phosphate + 33 L-glycine + 40 L-serine + 32 L-glutamate + 22 L-glutamine + 25 L-aspartate + 17 L-alanine + 35 L-asparagine + 25 L-arginine + 29 L-threonine + 7 L-cysteine + 8 L-tryptophan + 14 L-methionine + 46 L-leucine + 38 L-valine + 21 L-isoleucine + 33 L-lysine + 29 L-proline + 18 L-histidine + 28 L-phenylalanine + 18 L-tyrosine  (cytoplasm)

4640. KLMA 20751 M9 cycle accumulation
   KLMA_20751_M9_misf -> KLMA_20751_M9_misf2  (endoplasmic reticulum)

4641. KLMA 20751 M8 GLNG Golgi N linked glycosylation I sec Och1p complex
   6 GDP-alpha-D-mannose[Golgi] + KLMA 20751 M8[Golgi] -> 6 GDP[Golgi] + KLMA 20751 M8 GNG G1[Golgi]  (Golgi)

4642. KLMA 20751 M8 GLNG Golgi N linked glycosylation II sec MPOLI complex
   6 GDP-alpha-D-mannose[Golgi] + KLMA 20751 M8 GNG G1[Golgi] -> 6 GDP[Golgi] + KLMA 20751 M8 GNG G2[Golgi]  (Golgi)

4643. KLMA 20751 M8 GLNG Golgi N linked glycosylation III sec MPoLII complex
   46.8 GDP-alpha-D-mannose[Golgi] + KLMA 20751 M8 GNG G2[Golgi] -> 46.8 GDP[Golgi] + KLMA 20751 M8 GNG G3[Golgi]  (Golgi)

4644. KLMA 20751 M8 GLNG Golgi N linked glycosylation II sec Mnn1p Mnn2p Mnn5p complex
   6 GDP-alpha-D-mannose[Golgi] + KLMA 20751 M8 GNG G3[Golgi] -> 6 GDP[Golgi] + KLMA 20751 M8 GNG G4[Golgi]  (Golgi)

4645. KLMA_20751_M8_GNG_G4 Mature
   KLMA 20751 M8 GNG G4[Golgi] -> KLMA 20751 M8 GNG G4 mature[Golgi]  (Golgi)

4646. KLMA 20766 M9 ERAD2B
   KLMA_20766_M9_misf -> KLMA_20766_M9_misf_G1  (endoplasmic reticulum)

4647. KLMA 20766 M9 GPImisfoldII
   KLMA_20766_M9_misf_G3 -> KLMA_20766_M9_misf_G4  (endoplasmic reticulum)

4648. KLMA_20766_M9_Survaliancecplx formation of misfoled protein_Yos9p_Hrd3p_Hrd1p_Usa1p_Der1p
   KLMA_20766_M9_misf_G4 -> KLMA_20766_M9_misf_G5  (endoplasmic reticulum)

4649. KLMA_20766_degradation_misfolding_c
   KLMA 20766 misfolding -> KLMA 20766 subunit  (cytoplasm)

4650. r_KLMA_20766_subunit_degradation
   613 ATP + 613 H2O + KLMA 20766 subunit -> 613 H+ + 613 ADP + 613 phosphate + 51 L-glycine + 29 L-serine + 16 L-glutamate + 7 L-glutamine + 17 L-aspartate + 49 L-alanine + 15 L-asparagine + 13 L-arginine + 32 L-threonine + 12 L-cysteine + 19 L-tryptophan + 14 L-methionine + 47 L-leucine + 32 L-valine + 34 L-isoleucine + 16 L-lysine + 22 L-proline + 11 L-histidine + 23 L-phenylalanine + 14 L-tyrosine  (cytoplasm)

4651. KLMA 20766 M9 cycle accumulation
   KLMA_20766_M9_misf -> KLMA_20766_M9_misf2  (endoplasmic reticulum)

4652. KLMA 20766 M8 GLNG Golgi N linked glycosylation I sec Och1p complex
   3 GDP-alpha-D-mannose[Golgi] + KLMA 20766 M8[Golgi] -> 3 GDP[Golgi] + KLMA 20766 M8 GNG G1[Golgi]  (Golgi)

4653. KLMA 20766 M8 GLNG Golgi N linked glycosylation II sec MPOLI complex
   3 GDP-alpha-D-mannose[Golgi] + KLMA 20766 M8 GNG G1[Golgi] -> 3 GDP[Golgi] + KLMA 20766 M8 GNG G2[Golgi]  (Golgi)

4654. KLMA 20766 M8 GLNG Golgi N linked glycosylation III sec MPoLII complex
   23.4 GDP-alpha-D-mannose[Golgi] + KLMA 20766 M8 GNG G2[Golgi] -> 23.4 GDP[Golgi] + KLMA 20766 M8 GNG G3[Golgi]  (Golgi)

4655. KLMA 20766 M8 GLNG Golgi N linked glycosylation II sec Mnn1p Mnn2p Mnn5p complex
   3 GDP-alpha-D-mannose[Golgi] + KLMA 20766 M8 GNG G3[Golgi] -> 3 GDP[Golgi] + KLMA 20766 M8 GNG G4[Golgi]  (Golgi)

4656. KLMA_20766_M8_GNG_G4 Mature
   KLMA 20766 M8 GNG G4[Golgi] -> KLMA 20766 M8 GNG G4 mature[Golgi]  (Golgi)

4657. KLMA_20774 folding into p
   KLMA 20774 peptide -> KLMA 20774 folding  (peroxisome)

4658. KLMA_20774 Misfolding
   KLMA 20774 folding -> KLMA 20774 misfolding  (peroxisome)

4659. KLMA_20774 Misfolding
   KLMA 20774 misfolding -> KLMA 20774 subunit  (peroxisome)

4660. KLMA 20779 OG M1 M9 ERAD2B
   KLMA_20779_OG_M1_M9_misf -> KLMA_20779_OG_M1_M9_misf_G1  (endoplasmic reticulum)

4661. KLMA 20779 OG M1 M9 GPImisfoldII
   KLMA_20779_OG_M1_M9_misf_G3 -> KLMA_20779_OG_M1_M9_misf_G4  (endoplasmic reticulum)

4662. KLMA_20779_OG_M1_M9_Survaliancecplx formation of misfoled protein_Yos9p_Hrd3p_Hrd1p_Usa1p_Der1p
   KLMA_20779_OG_M1_M9_misf_G4 -> KLMA_20779_OG_M1_M9_misf_G5  (endoplasmic reticulum)

4663. KLMA_20779_degradation_misfolding_c
   KLMA 20779 misfolding -> KLMA 20779 subunit  (cytoplasm)

4664. r_KLMA_20779_subunit_degradation
   266 ATP + 266 H2O + KLMA 20779 subunit -> 266 H+ + 266 ADP + 266 phosphate + 9 L-glycine + 16 L-serine + 13 L-glutamate + 11 L-glutamine + 14 L-aspartate + 9 L-alanine + 7 L-asparagine + 11 L-arginine + 14 L-threonine + 2 L-cysteine + 3 L-tryptophan + 4 L-methionine + 25 L-leucine + 10 L-valine + 9 L-isoleucine + 16 L-lysine + 14 L-proline + 4 L-histidine + 9 L-phenylalanine + 6 L-tyrosine  (cytoplasm)

4665. KLMA 20779 OG M1 M9 cycle accumulation
   KLMA_20779_OG_M1_M9_misf -> KLMA_20779_OG_M1_M9_misf2  (endoplasmic reticulum)

4666. KLMA 20779 OG M1 M8 GLNG Golgi N linked glycosylation I sec Och1p complex
   2 GDP-alpha-D-mannose[Golgi] + KLMA 20779 OG M1 M8[Golgi] -> 2 GDP[Golgi] + KLMA 20779 OG M1 M8 GNG G1[Golgi]  (Golgi)

4667. KLMA 20779 OG M1 M8 GLNG Golgi N linked glycosylation II sec MPOLI complex
   2 GDP-alpha-D-mannose[Golgi] + KLMA 20779 OG M1 M8 GNG G1[Golgi] -> 2 GDP[Golgi] + KLMA 20779 OG M1 M8 GNG G2[Golgi]  (Golgi)

4668. KLMA 20779 OG M1 M8 GLNG Golgi N linked glycosylation III sec MPoLII complex
   15.6 GDP-alpha-D-mannose[Golgi] + KLMA 20779 OG M1 M8 GNG G2[Golgi] -> 15.6 GDP[Golgi] + KLMA 20779 OG M1 M8 GNG G3[Golgi]  (Golgi)

4669. KLMA 20779 OG M1 M8 GLNG Golgi N linked glycosylation II sec Mnn1p Mnn2p Mnn5p complex
   2 GDP-alpha-D-mannose[Golgi] + KLMA 20779 OG M1 M8 GNG G3[Golgi] -> 2 GDP[Golgi] + KLMA 20779 OG M1 M8 GNG G4[Golgi]  (Golgi)

4670. KLMA 20779 OG M1 M8 GNG G4 GLOG Golgi O linked manosylation I sec Kre2p ktr1p ktr3p complex
   6 GDP-alpha-D-mannose[Golgi] + KLMA 20779 OG M1 M8 GNG G4[Golgi] -> 6 GDP[Golgi] + KLMA 20779 OG M1 M8 GNG G4 GOG G1[Golgi]  (Golgi)

4671. KLMA 20779 OG M1 M8 GNG G4 GLOG Golgi O linked manosylation II sec Mnn1p complex
   4 GDP-alpha-D-mannose[Golgi] + KLMA 20779 OG M1 M8 GNG G4 GOG G1[Golgi] -> 4 GDP[Golgi] + KLMA 20779 OG M1 M8 GNG G4 GOG G2[Golgi]  (Golgi)

4672. KLMA_20779_OG_M1_M8_GNG_G4_GOG_G2 Mature
   KLMA 20779 OG M1 M8 GNG G4 GOG G2[Golgi] -> KLMA 20779 OG M1 M8 GNG G4 GOG G2 mature[Golgi]  (Golgi)

4673. KLMA_20795_ERAD2B
   KLMA_20795_misf -> KLMA_20795_misf_G1  (endoplasmic reticulum)

4674. KLMA_20795_ER no real function3
   KLMA_20795_misf_G1 -> KLMA_20795_misf_G2  (endoplasmic reticulum)

4675. KLMA_20795_ER no real function4
   KLMA_20795_misf_G2 -> KLMA_20795_misf_G3  (endoplasmic reticulum)

4676. KLMA 20795 GPImisfoldII
   KLMA_20795_misf_G3 -> KLMA_20795_misf_G4  (endoplasmic reticulum)

4677. KLMA_20795_Survaliancecplx formation of misfoled protein_Yos9p_Hrd3p_Hrd1p_Usa1p_Der1p
   KLMA_20795_misf_G4 -> KLMA_20795_misf_G5  (endoplasmic reticulum)

4678. KLMA 20795 ERAD sec Dsk2p Rad23p Uba1p complex
   KLMA 20795 misf G6 -> KLMA 20795 misfolding  (cytoplasm)

4679. KLMA_20795_degradation_misfolding_c
   KLMA 20795 misfolding -> KLMA 20795 subunit  (cytoplasm)

4680. r_KLMA_20795_subunit_degradation
   360 ATP + 360 H2O + KLMA 20795 subunit -> 360 H+ + 360 ADP + 360 phosphate + 28 L-glycine + 19 L-serine + 11 L-glutamate + 12 L-glutamine + 9 L-aspartate + 17 L-alanine + 7 L-asparagine + 11 L-arginine + 15 L-threonine + 3 L-cysteine + 4 L-tryptophan + 9 L-methionine + 24 L-leucine + 29 L-valine + 18 L-isoleucine + 22 L-lysine + 13 L-proline + 3 L-histidine + 15 L-phenylalanine + 9 L-tyrosine  (cytoplasm)

4681. KLMA_20795_cycle_accumulation
   KLMA_20795_misf -> KLMA_20795_misf2  (endoplasmic reticulum)

4682. KLMA_20795 Mature
   KLMA_20795[Golgi] -> KLMA 20795 mature[Golgi]  (Golgi)

4683. KLMA 20798 M9 ERAD2B
   KLMA_20798_M9_misf -> KLMA_20798_M9_misf_G1  (endoplasmic reticulum)

4684. KLMA 20798 M9 GPImisfoldII
   KLMA_20798_M9_misf_G3 -> KLMA_20798_M9_misf_G4  (endoplasmic reticulum)

4685. KLMA_20798_M9_Survaliancecplx formation of misfoled protein_Yos9p_Hrd3p_Hrd1p_Usa1p_Der1p
   KLMA_20798_M9_misf_G4 -> KLMA_20798_M9_misf_G5  (endoplasmic reticulum)

4686. KLMA_20798_degradation_misfolding_c
   KLMA 20798 misfolding -> KLMA 20798 subunit  (cytoplasm)

4687. r_KLMA_20798_subunit_degradation
   286 ATP + 286 H2O + KLMA 20798 subunit -> 286 H+ + 286 ADP + 286 phosphate + 9 L-glycine + 11 L-serine + 14 L-glutamate + 6 L-glutamine + 15 L-aspartate + 23 L-alanine + 5 L-asparagine + 14 L-arginine + 13 L-threonine + 3 L-cysteine + L-tryptophan + 5 L-methionine + 11 L-leucine + 16 L-valine + 16 L-isoleucine + 15 L-lysine + 14 L-proline + 2 L-histidine + 17 L-phenylalanine + 11 L-tyrosine  (cytoplasm)

4688. KLMA 20798 M9 cycle accumulation
   KLMA_20798_M9_misf -> KLMA_20798_M9_misf2  (endoplasmic reticulum)

4689. KLMA 20798 M8 GLNG Golgi N linked glycosylation I sec Och1p complex
   GDP-alpha-D-mannose[Golgi] + KLMA 20798 M8[Golgi] -> GDP[Golgi] + KLMA 20798 M8 GNG G1[Golgi]  (Golgi)

4690. KLMA 20798 M8 GLNG Golgi N linked glycosylation II sec MPOLI complex
   GDP-alpha-D-mannose[Golgi] + KLMA 20798 M8 GNG G1[Golgi] -> GDP[Golgi] + KLMA 20798 M8 GNG G2[Golgi]  (Golgi)

4691. KLMA 20798 M8 GLNG Golgi N linked glycosylation III sec MPoLII complex
   7.8 GDP-alpha-D-mannose[Golgi] + KLMA 20798 M8 GNG G2[Golgi] -> 7.8 GDP[Golgi] + KLMA 20798 M8 GNG G3[Golgi]  (Golgi)

4692. KLMA 20798 M8 GLNG Golgi N linked glycosylation II sec Mnn1p Mnn2p Mnn5p complex
   GDP-alpha-D-mannose[Golgi] + KLMA 20798 M8 GNG G3[Golgi] -> GDP[Golgi] + KLMA 20798 M8 GNG G4[Golgi]  (Golgi)

4693. KLMA_20798_M8_GNG_G4 Mature
   KLMA 20798 M8 GNG G4[Golgi] -> KLMA 20798 M8 GNG G4 mature[Golgi]  (Golgi)

4694. KLMA_20808 folding into m
   KLMA 20808 peptide -> KLMA 20808 folding  (mitochondrion)

4695. KLMA_20808 Misfolding
   KLMA 20808 folding -> KLMA 20808 misfolding  (mitochondrion)

4696. KLMA_20808 Misfolding
   KLMA 20808 misfolding -> KLMA 20808 subunit  (mitochondrion)

4697. KLMA 20811 M9 ERAD2B
   KLMA_20811_M9_misf -> KLMA_20811_M9_misf_G1  (endoplasmic reticulum)

4698. KLMA 20811 M9 GPImisfoldII
   KLMA_20811_M9_misf_G3 -> KLMA_20811_M9_misf_G4  (endoplasmic reticulum)

4699. KLMA_20811_M9_Survaliancecplx formation of misfoled protein_Yos9p_Hrd3p_Hrd1p_Usa1p_Der1p
   KLMA_20811_M9_misf_G4 -> KLMA_20811_M9_misf_G5  (endoplasmic reticulum)

4700. KLMA_20811_degradation_misfolding_c
   KLMA 20811 misfolding -> KLMA 20811 subunit  (cytoplasm)